One subsystem of C_symbiosum (DriesClose/Validation-PaRMMoSaHN), a genome-scale metabolic model of an organism or community that the file does not name: 6 reactions and 2 genes.

- Nicotinate ribonucleotide + Dimethylbenzimidazole <=> H+ + Niacin + alpha-Ribazole 5'-phosphate in the cytosol. Nicotinate-nucleotide:dimethylbenzimidazole phospho-D-ribosyltransferase (EC 2.4.2.21), encoded by NOEMGP_03145.
- H2O + alpha-Ribazole 5'-phosphate => Phosphate + alpha-Ribazole in the cytosol. alpha-ribazole 5-phosphate phosphatase (EC 3.1.3.73), no gene assigned.
- alpha-Ribazole + Adenosylcobinamide-GDP <=> H+ + GMP + Calomide in the cytosol. Adenosylcobalamin 5'-phosphate synthase (EC 2.7.8.26), encoded by NOEMGP_03135.
- Nicotinate ribonucleotide + 5-hydroxybenzimidazole => H+ + Niacin + N1-(5-Phospho-alpha-D-ribosyl)-5-hydroxybenzimidazole in the cytosol. Nicotinate-nucleotide 5-hydroxybenzimidazole phosphoribosyltransferase (EC 2.4.2.21), encoded by NOEMGP_03145.
- Adenosylcobinamide-GDP + N1-(5-Phospho-alpha-D-ribosyl)-5-hydroxybenzimidazole => H+ + GMP + Coalpha-[alpha-(5-hydroxybenzimidazolyl)]-Cobeta-adenosylcobamide 5'-phosphate in the cytosol. adenosylcobinamide-GDP ribazoletransferase (EC 2.7.8.26), encoded by NOEMGP_03135.
- H2O + Coalpha-[alpha-(5-hydroxybenzimidazolyl)]-Cobeta-adenosylcobamide 5'-phosphate => Phosphate + Coalpha-[alpha-(5-hydroxybenzimidazolyl)]-Cobeta-adenosylcobamide in the cytosol. adenosylcobalamin/?-ribazole phosphatase (EC 3.1.3.73), no gene assigned.

Genes: NOEMGP_03145, NOEMGP_03135

Subsystem: 2-methyladeninyl adenosylcobamide biosynthesis from adenosylcobinamide-GDP